glucosinolate biosynthesis from dihomomethionine in an organism or community that the file does not name
Subsystem of filtered-Reactions.tbl (DriesClose/Validation-PaRMMoSaHN), a genome-scale metabolic model of an organism or community that the file does not name. It holds 7 reactions and 3 genes.

1. L-Cysteine hydrogen-sulfide-lyase (deaminating; pyruvate-forming), EC 4.4.1.1, 4.2.1.15
   H2O + L-Cysteine => H+ + Pyruvate + NH3 + H2S  (cytosol)
   Genes: MAHDIM_00730 or MAHDIM_04655 or MAHDIM_11165

2. L-Cystine L-Cysteine-lyase (deaminating), EC 4.4.1.1, 4.2.1.15
   H2O + L-Cystine <=> Pyruvate + NH3 + Thiocysteine  (cytosol)
   Genes: MAHDIM_00730 or MAHDIM_04655 or MAHDIM_11165

3. Cystathionine L-homocysteine-lyase (deaminating), EC 4.4.1.13, 4.4.1.6, 4.4.1.8
   H2O + Cystathionine => Pyruvate + NH3 + Homocysteine  (cytosol)
   Genes: MAHDIM_00730 or MAHDIM_04655

4. Selenocystathionine L-homocysteine-lyase (deaminating), EC 4.4.1.13, 4.4.1.6, 4.4.1.8
   H2O + Selenocystathionine => Pyruvate + NH3 + Selenohomocysteine  (cytosol)
   Genes: MAHDIM_00730 or MAHDIM_04655

5. S-Alkyl-L-cysteine alkylthiol-lyase (deaminating), EC 4.4.1.13, 4.4.1.6, 4.4.1.8
   H2O + H+ + S-Alkyl-L-cysteine => Pyruvate + NH3 + Alkyl thiol  (cytosol)
   Genes: MAHDIM_00730 or MAHDIM_04655

6. RS-CH2-CH(NH3+)COO- thiol-lyase (deaminating), EC 4.4.1.13, 4.4.1.6, 4.4.1.8
   H2O + H+ + S-Aryl-L-cysteine => Pyruvate + NH3 + RSH  (cytosol)
   Genes: MAHDIM_00730 or MAHDIM_04655

7. L-cystathionine L-homocysteine-lyase (deaminating; pyruvate-forming), EC 4.4.1.13, 4.4.1.6, 4.4.1.8
   H2O + (2R)-2-azaniumyl-4-{[(2R)-2-azaniumyl-2-carboxylatoethyl]sulfanyl}butanoate => Pyruvate + NH3 + Homocysteine  (cytosol)
   Genes: MAHDIM_00730 or MAHDIM_04655